Vitamin B2 metabolism in Escherichia coli DEC5E
Subsystem of AGORA2 Escherichia coli DEC5E, a genome-scale metabolic model of Escherichia coli DEC5E, version 2.01. It holds 15 reactions and 20 genes.

- D-ribulose 5-phosphate(2-) => 3,4-dihydroxy-2-butanone 4-phosphate + Formate + H+ in the cytosol. 3,4-Dihydroxy-2-butanone-4-phosphate synthase (EC 4.1.99.12), encoded by 868159.3.3715_6.peg. MetaNetX MNXR26412.
- 4-(1-D-Ribitylamino)-5-aminouracil + 3,4-dihydroxy-2-butanone 4-phosphate => 6,7-Dimethyl-8-(1-D-ribityl)lumazine + 2 H2O + phosphate in the cytosol. riboflavin synthase (EC 2.5.1.9), encoded by 868159.3.294_8.peg. MetaNetX MNXR82301.
- 2 6,7-Dimethyl-8-(1-D-ribityl)lumazine => 4-(1-D-Ribitylamino)-5-aminouracil + Riboflavin in the cytosol. riboflavin synthase (EC 2.5.1.9), encoded by 868159.3.1838_10.peg. MetaNetX MNXR84099.
- ATP + Riboflavin => ADP + FMN + H+ in the cytosol. Riboflavin Kinase (EC 2.7.1.26), encoded by 868159.3.5374_19_17.peg. KEGG R00549; MetaNetX MNXR103429.
- FMN + H2O => phosphate + Riboflavin in the cytosol. Acid Phosphatase (FMN) (EC 3.1.3.2), encoded by WP_000985542.1 or WP_000114286.1. MetaNetX MNXR68280.
- ATP + FMN + H+ => FAD + Diphosphate in the cytosol. FMN Adenylyltransferase (EC 2.7.7.2), encoded by 868159.3.5374_19_17.peg. Rhea 17240; KEGG R00161; MetaNetX MNXR95501.
- FMN + H+ + NADH => Reduced FMN + NAD+ in the cytosol. FMN reductase (EC 1.5.1.29), encoded by BC00_RS21540. MetaNetX MNXR69003.
- 2,5-Diamino-6-(ribosylamino)-4-(3H)-pyrimidinone 5-phosphate + H2O + H+ => 5-Amino-6-(5-phosphoribosylamino)uracil + Ammonium in the cytosol. diaminohydroxyphosphoribosylaminopryrimidine deaminase (25drapp) (EC 3.5.4.26), encoded by 868159.3.293_2_5.peg.
- 5-Amino-6-(5-phosphoribosylamino)uracil + H+ + NADPH => 5-Amino-6-(5-phosphoribitylamino)uracil + NADP+ in the cytosol. 5-amino-6-(5-phosphoribosylamino)uracil reductase (EC 1.1.1.193), encoded by 868159.3.293_2_5.peg. MetaNetX MNXR745.
- 5-Amino-6-(5-phosphoribitylamino)uracil + H2O => 4-(1-D-Ribitylamino)-5-aminouracil + phosphate in the cytosol. pyrimidine phosphatase (EC 3.1.3.-), encoded by WP_001302045.1. MetaNetX MNXR4352.
- 4 Fe2+ + 4 H+ + O2 => 4 Fe3+ + 2 H2O in the cytosol. Ferroxidase (EC 1.16.3.1), encoded by BC00_RS22185. MetaNetX MNXR2250.
- GTP + 3 H2O => 2,5-Diamino-6-hydroxy-4-(5-phosphoribosylamino)-pyrimidine + Formate + 2 H+ + Diphosphate in the cytosol. GTP cyclohydrolase II (EC 3.5.4.25), encoded by 868159.3.1501.peg. MetaNetX MNXR2835.
- 2,5-Diamino-6-hydroxy-4-(5-phosphoribosylamino)-pyrimidine + H2O + H+ => 5-Amino-6-(5-phosphoribosylamino)uracil + Ammonium in the cytosol. diaminohydroxyphosphoribosylaminopyrimidine deaminase (EC 3.5.4.26), encoded by (BC00_RS24520 and BC00_RS24520) or (BC00_RS0129055 or WP_000012247.1 or BC00_RS10400). MetaNetX MNXR82287.
- ATP + GTP => AMP + Guanosine 3-diphosphate 5-triphosphate + H+ in the cytosol. GTP diphosphokinase (EC 2.7.6.5), encoded by BC00_RS10935 or BC00_RS06280 or WP_000226815.1. MetaNetX MNXR69192.
- H2O + NMN => phosphate + N-Ribosylnicotinamide in the cytosol. 5-Nucleotidase (dTMP) (EC 3.1.3.35, 3.1.3.5, 3.1.3.89), encoded by BC00_RS24195 or BC00_RS03770. MetaNetX MNXR15016.